GCM_P1_P3 (itsamit/GCM): Zeatin biosynthesis
Organism: an organism or community that the file does not name
4 reactions and 2 genes.
The model file names no subsystems; reactions are grouped by the subsystem or pathway that their identifiers have in BiGG, VMH, KEGG or MetaCyc, so a group may be only a fragment of its pathway.

1. 2-Isopentenyl-diphosphate:ATP delta2-isopentenyltransferase, EC 2.5.1.-, 2.5.1.112
   ATP + DMAPP ⇌ Isopentenyl-ATP + PPi + H+  (c0ml)
   Genes: fig|6666666.1000594.peg.744

2. 2-Isopentenyl-diphosphate:ADP delta2-isopentenyltransferase, EC 2.5.1.-, 2.5.1.112
   ADP + DMAPP ⇌ Isopentenyl-ADP + PPi + H+  (c0ml)
   Genes: fig|6666666.1000594.peg.744

3. 2-Isopentenyl-diphosphate:ATP delta2-isopentenyltransferase, EC 2.5.1.-, 2.5.1.112
   ATP + DMAPP ⇌ Isopentenyl-ATP + PPi + H+  (c0csp)
   Genes: fig|6666666.1000126.peg.3283

4. 2-Isopentenyl-diphosphate:ADP delta2-isopentenyltransferase, EC 2.5.1.-, 2.5.1.112
   ADP + DMAPP ⇌ Isopentenyl-ADP + PPi + H+  (c0csp)
   Genes: fig|6666666.1000126.peg.3283

Genes: fig|6666666.1000594.peg.744, fig|6666666.1000126.peg.3283